Glycine, serine and threonine metabolism in Streptobacillus moniliformis DSM 12112
Subsystem of 519441.6 (emmamglass/PATHGENN), a genome-scale metabolic model of Streptobacillus moniliformis DSM 12112. It holds 8 reactions and 9 genes.
The model file names no subsystems; reactions are grouped by the subsystem or pathway that their identifiers have in BiGG, VMH, KEGG or MetaCyc, so a group may be only a fragment of its pathway.
The model names genes by KEGG entries, such as apm:HIMB5_00002710. These are probably homologs, not this organism's own genes.

reaction | equation | compartment | EC | gene rule | PMID
rxn01142_c: Creatine amidinohydrolase | Creatine + H2O -> Urea + Sarcosine | cytosol | 3.5.3.3 | apm:HIMB5_00002710 or arq:BWQ92_15530 | -
rxn27724_c: Aspartate Kinase | ATP + L-Aspartate <-> 4-Phospho-L-aspartate + ADP | cytosol | 2.7.2.4 | smf:Smon_1002 | -
rxn33374_c: Aspartate-Semialdehyde Dehydrogenase | NADPH + H+ + 4-Phospho-L-aspartate <-> L-Aspartate4-semialdehyde + NADP + Phosphate | cytosol | 1.2.1.11 | kci:CKCE_0405 or smf:Smon_0997 | -
rxn32961_c: L-Serine Ammonia-Lyase | L-Serine -> NH3 + Pyruvate | cytosol | 4.2.1.13, 4.3.1.17, 4.3.1.19 | smf:Smon_1331 | -
rxn16641_c: R09800 | Ectoine + H2O <-> (2S)-2-acetamido-4-aminobutanoate | cytosol | 3.5.4.44 | bco:Bcell_3360 | -
rxn30386_c: dihydrolipoylprotein:NAD+ oxidoreductase | Dihydrolipolprotein + NAD <-> Lipoylprotein + NADH + H+ | cytosol | 1.8.1.4 | smf:Smon_1215 | -
rxn31088_c: O-Phospho-L-homoserine phospho-lyase (adding water) | O-Phospho-L-homoserine + H2O -> Phosphate + L-Threonine | cytosol | 4.2.3.1, 4.2.99.2 | amt:Amet_3702 | -
rxn30143_c: L-serine dehydratase | L-Threonine -> NH3 + 2-Oxobutyrate | cytosol | 4.3.1.19 | smf:Smon_1331 | -